A KEGG organism pathway
Organism: Bacillus subtilis subsp. subtilis BSP1 (Prokaryotes > Bacteria > Bacilli > Bacillus)
The steps and any description are KEGG's general ones. This genome's genes are matched to them by orthology.

[Genes]
* A7A1_1960: Chaperone protein HtpG [K04079]
* A7A1_3203: Chaperone protein DnaK [K04043]
* 60 kDa chaperonin (Protein Cpn60 (A7A1_0002): groEL protein; Stress protein H5) [K04077; EC 5.6.1.7]

The pathway described above: Integrated stress response (ISR) signaling pathway - Bacillus subtilis subsp. subtilis BSP1
KEGG pathway bsl04156
Class: Cellular Processes > Cell growth and death
